# Fatty acid biosynthesis - Campylobacter jejuni subsp. jejuni 35925B2
KEGG pathway cjq00061
Organism: Campylobacter jejuni subsp. jejuni 35925B2 (Prokaryotes > Bacteria > Campylobacterota > Campylobacter)
Genes are placed on KEGG's reference pathway by orthology. The organism may not use every step.
Class: Metabolism > Lipid metabolism

[Fatty acid biosynthesis, elongation (module M00083, complete in this genome)]
(1) Acetyl-[acyl-carrier protein] + Malonyl-[acyl-carrier protein] => Acetoacetyl-[acp]. Acetyl-[acyl-carrier protein] + Malonyl-[acyl-carrier protein] <=> Acetoacetyl-[acp] + CO2 + Acyl-carrier protein (R04355, EC 2.3.1.179). Catalysed by 3-oxoacyl-[acyl-carrier-protein] synthase II: fabF (UC78_0426).
(2) Acetoacetyl-[acp] <=> (3R)-3-Hydroxybutanoyl-[acyl-carrier protein]. (3R)-3-Hydroxybutanoyl-[acyl-carrier protein] + NADP+ <=> Acetoacetyl-[acp] + NADPH + H+ (R04533, EC 1.1.1.100). Catalysed by 3-oxoacyl-[acyl-carrier protein] reductase: fabG (UC78_0419).
(3) (3R)-3-Hydroxybutanoyl-[acyl-carrier protein] <=> But-2-enoyl-[acyl-carrier protein]. (3R)-3-Hydroxybutanoyl-[acyl-carrier protein] <=> But-2-enoyl-[acyl-carrier protein] + H2O (R04428, EC 4.2.1.59). Catalysed by 3-hydroxyacyl-[acyl-carrier-protein] dehydratase: fabZ (UC78_0260).
(4) But-2-enoyl-[acyl-carrier protein] <=> Butyryl-[acp]. Butyryl-[acp] + NAD+ <=> But-2-enoyl-[acyl-carrier protein] + NADH + H+ (R04429, EC 1.3.1.9). Catalysed by enoyl-[acyl-carrier protein] reductase I: fabI (UC78_1342). Alternatively: Butyryl-[acp] + NADP+ <=> But-2-enoyl-[acyl-carrier protein] + NADPH + H+ (R04430, EC 1.3.1.10). Catalysed by enoyl-[acyl-carrier protein] reductase I: fabI.
(5) Butyryl-[acp] + Malonyl-[acyl-carrier protein] => 3-Oxohexanoyl-[acp]. Butyryl-[acp] + Malonyl-[acyl-carrier protein] <=> 3-Oxohexanoyl-[acp] + CO2 + Acyl-carrier protein (R04952, EC 2.3.1.179). Catalysed by 3-oxoacyl-[acyl-carrier-protein] synthase II: fabF.
(6) 3-Oxohexanoyl-[acp] <=> (3R)-3-Hydroxyhexanoyl-[acyl-carrier protein]. (3R)-3-Hydroxyhexanoyl-[acyl-carrier protein] + NADP+ <=> 3-Oxohexanoyl-[acp] + NADPH + H+ (R04953, EC 1.1.1.100). Catalysed by 3-oxoacyl-[acyl-carrier protein] reductase: fabG.
(7) (3R)-3-Hydroxyhexanoyl-[acyl-carrier protein] <=> trans-Hex-2-enoyl-[acp]. (3R)-3-Hydroxyhexanoyl-[acyl-carrier protein] <=> trans-Hex-2-enoyl-[acp] + H2O (R04954, EC 4.2.1.59). Catalysed by 3-hydroxyacyl-[acyl-carrier-protein] dehydratase: fabZ.
(8) trans-Hex-2-enoyl-[acp] <=> Hexanoyl-[acp]. Hexanoyl-[acp] + NAD+ <=> trans-Hex-2-enoyl-[acp] + NADH + H+ (R04955, EC 1.3.1.9). Catalysed by enoyl-[acyl-carrier protein] reductase I: fabI. Alternatively: Hexanoyl-[acp] + NADP+ <=> trans-Hex-2-enoyl-[acp] + NADPH + H+ (R04956, EC 1.3.1.10). Catalysed by enoyl-[acyl-carrier protein] reductase I: fabI.
(9) Hexanoyl-[acp] + Malonyl-[acyl-carrier protein] => 3-Oxooctanoyl-[acp]. Hexanoyl-[acp] + Malonyl-[acyl-carrier protein] <=> 3-Oxooctanoyl-[acp] + CO2 + Acyl-carrier protein (R04957, EC 2.3.1.179). Catalysed by 3-oxoacyl-[acyl-carrier-protein] synthase II: fabF.
(10) 3-Oxooctanoyl-[acp] <=> (3R)-3-Hydroxyoctanoyl-[acyl-carrier protein]. (3R)-3-Hydroxyoctanoyl-[acyl-carrier protein] + NADP+ <=> 3-Oxooctanoyl-[acp] + NADPH + H+ (R04536, EC 1.1.1.100). Catalysed by 3-oxoacyl-[acyl-carrier protein] reductase: fabG.
(11) (3R)-3-Hydroxyoctanoyl-[acyl-carrier protein] <=> trans-Oct-2-enoyl-[acp]. (3R)-3-Hydroxyoctanoyl-[acyl-carrier protein] <=> trans-Oct-2-enoyl-[acp] + H2O (R04537, EC 4.2.1.59). Catalysed by 3-hydroxyacyl-[acyl-carrier-protein] dehydratase: fabZ.
(12) trans-Oct-2-enoyl-[acp] <=> Octanoyl-[acp]. Octanoyl-[acp] + NAD+ <=> trans-Oct-2-enoyl-[acp] + NADH + H+ (R04958, EC 1.3.1.9). Catalysed by enoyl-[acyl-carrier protein] reductase I: fabI. Alternatively: Octanoyl-[acp] + NADP+ <=> trans-Oct-2-enoyl-[acp] + NADPH + H+ (R04959, EC 1.3.1.10). Catalysed by enoyl-[acyl-carrier protein] reductase I: fabI.
(13) Octanoyl-[acp] + Malonyl-[acyl-carrier protein] => 3-Oxodecanoyl-[acp]. Octanoyl-[acp] + Malonyl-[acyl-carrier protein] <=> 3-Oxodecanoyl-[acp] + CO2 + Acyl-carrier protein (R04960, EC 2.3.1.179). Catalysed by 3-oxoacyl-[acyl-carrier-protein] synthase II: fabF.
(14) 3-Oxodecanoyl-[acp] <=> (3R)-3-Hydroxydecanoyl-[acyl-carrier protein]. (3R)-3-Hydroxydecanoyl-[acyl-carrier protein] + NADP+ <=> 3-Oxodecanoyl-[acp] + NADPH (R04534, EC 1.1.1.100). Catalysed by 3-oxoacyl-[acyl-carrier protein] reductase: fabG.
(15) (3R)-3-Hydroxydecanoyl-[acyl-carrier protein] <=> trans-Dec-2-enoyl-[acp]. (3R)-3-Hydroxydecanoyl-[acyl-carrier protein] <=> trans-Dec-2-enoyl-[acp] + H2O (R04535, EC 4.2.1.59). Catalysed by 3-hydroxyacyl-[acyl-carrier-protein] dehydratase: fabZ.
(16) trans-Dec-2-enoyl-[acp] <=> Decanoyl-[acp]. Decanoyl-[acp] + NAD+ <=> trans-Dec-2-enoyl-[acp] + NADH + H+ (R04961, EC 1.3.1.9). Catalysed by enoyl-[acyl-carrier protein] reductase I: fabI. Alternatively: Decanoyl-[acp] + NADP+ <=> trans-Dec-2-enoyl-[acp] + NADPH + H+ (R04962, EC 1.3.1.10). Catalysed by enoyl-[acyl-carrier protein] reductase I: fabI.
(17) Decanoyl-[acp] + Malonyl-[acyl-carrier protein] => 3-Oxododecanoyl-[acp]. Decanoyl-[acp] + Malonyl-[acyl-carrier protein] <=> 3-Oxododecanoyl-[acp] + CO2 + Acyl-carrier protein (R04963, EC 2.3.1.179). Catalysed by 3-oxoacyl-[acyl-carrier-protein] synthase II: fabF.
(18) 3-Oxododecanoyl-[acp] <=> (3R)-3-Hydroxydodecanoyl-[acyl-carrier protein]. (3R)-3-Hydroxydodecanoyl-[acyl-carrier protein] + NADP+ <=> 3-Oxododecanoyl-[acp] + NADPH + H+ (R04964, EC 1.1.1.100). Catalysed by 3-oxoacyl-[acyl-carrier protein] reductase: fabG.
(19) (3R)-3-Hydroxydodecanoyl-[acyl-carrier protein] <=> trans-Dodec-2-enoyl-[acp]. (3R)-3-Hydroxydodecanoyl-[acyl-carrier protein] <=> trans-Dodec-2-enoyl-[acp] + H2O (R04965, EC 4.2.1.59). Catalysed by 3-hydroxyacyl-[acyl-carrier-protein] dehydratase: fabZ.
(20) trans-Dodec-2-enoyl-[acp] <=> Dodecanoyl-[acyl-carrier protein]. Dodecanoyl-[acyl-carrier protein] + NAD+ <=> trans-Dodec-2-enoyl-[acp] + NADH + H+ (R04724, EC 1.3.1.9). Catalysed by enoyl-[acyl-carrier protein] reductase I: fabI. Alternatively: Dodecanoyl-[acyl-carrier protein] + NADP+ <=> trans-Dodec-2-enoyl-[acp] + NADPH + H+ (R04725, EC 1.3.1.10). Catalysed by enoyl-[acyl-carrier protein] reductase I: fabI.
(21) Dodecanoyl-[acyl-carrier protein] + Malonyl-[acyl-carrier protein] => 3-Oxotetradecanoyl-[acp]. Dodecanoyl-[acyl-carrier protein] + Malonyl-[acyl-carrier protein] <=> 3-Oxotetradecanoyl-[acp] + CO2 + Acyl-carrier protein (R04726, EC 2.3.1.179). Catalysed by 3-oxoacyl-[acyl-carrier-protein] synthase II: fabF.
(22) 3-Oxotetradecanoyl-[acp] <=> (3R)-3-Hydroxytetradecanoyl-[acyl-carrier protein]. (3R)-3-Hydroxytetradecanoyl-[acyl-carrier protein] + NADP+ <=> 3-Oxotetradecanoyl-[acp] + NADPH + H+ (R04566, EC 1.1.1.100). Catalysed by 3-oxoacyl-[acyl-carrier protein] reductase: fabG.
(23) (3R)-3-Hydroxytetradecanoyl-[acyl-carrier protein] <=> trans-Tetradec-2-enoyl-[acp]. (3R)-3-Hydroxytetradecanoyl-[acyl-carrier protein] <=> trans-Tetradec-2-enoyl-[acp] + H2O (R04568, EC 4.2.1.59). Catalysed by 3-hydroxyacyl-[acyl-carrier-protein] dehydratase: fabZ.
(24) trans-Tetradec-2-enoyl-[acp] <=> Tetradecanoyl-[acp]. Tetradecanoyl-[acp] + NAD+ <=> trans-Tetradec-2-enoyl-[acp] + NADH + H+ (R04966, EC 1.3.1.9). Catalysed by enoyl-[acyl-carrier protein] reductase I: fabI. Alternatively: Tetradecanoyl-[acp] + NADP+ <=> trans-Tetradec-2-enoyl-[acp] + NADPH + H+ (R04967, EC 1.3.1.10). Catalysed by enoyl-[acyl-carrier protein] reductase I: fabI.
(25) Tetradecanoyl-[acp] + Malonyl-[acyl-carrier protein] => 3-Oxohexadecanoyl-[acp]. Tetradecanoyl-[acp] + Malonyl-[acyl-carrier protein] <=> 3-Oxohexadecanoyl-[acp] + CO2 + Acyl-carrier protein (R04968, EC 2.3.1.179). Catalysed by 3-oxoacyl-[acyl-carrier-protein] synthase II: fabF.
(26) 3-Oxohexadecanoyl-[acp] <=> (3R)-3-Hydroxypalmitoyl-[acyl-carrier protein]. (3R)-3-Hydroxypalmitoyl-[acyl-carrier protein] + NADP+ <=> 3-Oxohexadecanoyl-[acp] + NADPH + H+ (R04543, EC 1.1.1.100). Catalysed by 3-oxoacyl-[acyl-carrier protein] reductase: fabG.
(27) (3R)-3-Hydroxypalmitoyl-[acyl-carrier protein] <=> trans-Hexadec-2-enoyl-[acp]. (3R)-3-Hydroxypalmitoyl-[acyl-carrier protein] <=> trans-Hexadec-2-enoyl-[acp] + H2O (R04544, EC 4.2.1.59). Catalysed by 3-hydroxyacyl-[acyl-carrier-protein] dehydratase: fabZ.
(28) trans-Hexadec-2-enoyl-[acp] <=> Hexadecanoyl-[acp]. Hexadecanoyl-[acp] + NAD+ <=> trans-Hexadec-2-enoyl-[acp] + NADH + H+ (R04969, EC 1.3.1.9). Catalysed by enoyl-[acyl-carrier protein] reductase I: fabI. Alternatively: Hexadecanoyl-[acp] + NADP+ <=> trans-Hexadec-2-enoyl-[acp] + NADPH + H+ (R04970, EC 1.3.1.10). Catalysed by enoyl-[acyl-carrier protein] reductase I: fabI.

[Fatty acid biosynthesis, initiation (module M00082, complete in this genome)]
(1) Acetyl-CoA <=> Malonyl-CoA. ATP + Acetyl-CoA + HCO3- <=> ADP + Orthophosphate + Malonyl-CoA (R00742, EC 6.4.1.2). Catalysed by acetyl-CoA carboxylase, biotin carboxylase subunit: accC (UC78_1242); acetyl-CoA carboxylase carboxyl transferase subunit alpha: accA (UC78_0427); acetyl-CoA carboxylase carboxyl transferase subunit beta: accD (UC78_0129); acetyl-CoA carboxylase biotin carboxyl carrier protein: accB (UC78_1243).
(2) Malonyl-CoA => Malonyl-[acyl-carrier protein]. Malonyl-CoA + Acyl-carrier protein <=> CoA + Malonyl-[acyl-carrier protein] (R01626, EC 2.3.1.39). Catalysed by [acyl-carrier-protein] S-malonyltransferase: fabD (UC78_0118).
(3) From the substrate of step 1: Acetyl-CoA => Acetyl-[acyl-carrier protein]. Reaction R01624. No gene is listed for this step.
(4) Acetyl-[acyl-carrier protein] + Malonyl-[acyl-carrier protein] => Acetoacetyl-[acp]. Reaction R04355 (fabF), as in step 1 of module M00083.
Alternative to steps 3-4: Acetyl-CoA + Malonyl-[acyl-carrier protein] => Acetoacetyl-[acp]. Acetyl-CoA + Malonyl-[acyl-carrier protein] <=> Acetoacetyl-[acp] + CoA + CO2 (R10707, EC 2.3.1.180). Catalysed by 3-oxoacyl-[acyl-carrier-protein] synthase III: fabH_1 (UC78_0317), fabH_2 (UC78_1252).

[Further reactions]
Acyl-[acyl-carrier protein] + Malonyl-[acyl-carrier protein] => 3-Oxoacyl-[acyl-carrier protein]. Acyl-[acyl-carrier protein] + Malonyl-[acyl-carrier protein] <=> 3-Oxoacyl-[acyl-carrier protein] + CO2 + Acyl-carrier protein (R02768, EC 2.3.1.179). Catalysed by 3-oxoacyl-[acyl-carrier-protein] synthase II: fabF.
3-Oxoacyl-[acyl-carrier protein] <=> (3R)-3-Hydroxyacyl-[acyl-carrier protein]. (3R)-3-Hydroxyacyl-[acyl-carrier protein] + NADP+ <=> 3-Oxoacyl-[acyl-carrier protein] + NADPH + H+ (R02767, EC 1.1.1.100). Catalysed by 3-oxoacyl-[acyl-carrier protein] reductase: fabG.
(3R)-3-Hydroxyacyl-[acyl-carrier protein] <=> trans-2,3-Dehydroacyl-[acyl-carrier protein]. (3R)-3-Hydroxyacyl-[acyl-carrier protein] <=> trans-2,3-Dehydroacyl-[acyl-carrier protein] + H2O (R10208, EC 4.2.1.59). Catalysed by 3-hydroxyacyl-[acyl-carrier-protein] dehydratase: fabZ.
trans-2,3-Dehydroacyl-[acyl-carrier protein] <=> Acyl-[acyl-carrier protein]. Acyl-[acyl-carrier protein] + NAD+ <=> trans-2,3-Dehydroacyl-[acyl-carrier protein] + NADH + H+ (R01403, EC 1.3.1.9). Catalysed by enoyl-[acyl-carrier protein] reductase I: fabI.
trans-2,3-Dehydroacyl-[acyl-carrier protein] <=> Acyl-[acyl-carrier protein]. Acyl-[acyl-carrier protein] + NADP+ <=> trans-2,3-Dehydroacyl-[acyl-carrier protein] + NADPH + H+ (R01404, EC 1.3.1.10). Catalysed by enoyl-[acyl-carrier protein] reductase I: fabI.
Hexadecanoyl-[acp] + Malonyl-[acyl-carrier protein] => 3-Oxostearoyl-[acp]. Hexadecanoyl-[acp] + Malonyl-[acyl-carrier protein] <=> 3-Oxostearoyl-[acp] + Acyl-carrier protein + CO2 (R07762, EC 2.3.1.179). Catalysed by 3-oxoacyl-[acyl-carrier-protein] synthase II: fabF.
3-Oxostearoyl-[acp] <=> (3R)-3-Hydroxyoctadecanoyl-[acyl-carrier protein]. 3-Oxostearoyl-[acp] + NADPH + H+ <=> (3R)-3-Hydroxyoctadecanoyl-[acyl-carrier protein] + NADP+ (R07763, EC 1.1.1.100). Catalysed by 3-oxoacyl-[acyl-carrier protein] reductase: fabG.
(3R)-3-Hydroxyoctadecanoyl-[acyl-carrier protein] <=> (2E)-Octadecenoyl-[acp]. (3R)-3-Hydroxyoctadecanoyl-[acyl-carrier protein] <=> (2E)-Octadecenoyl-[acp] + H2O (R07764, EC 2.3.1.-, 4.2.1.-). Catalysed by 3-hydroxyacyl-[acyl-carrier-protein] dehydratase: fabZ.
(2E)-Octadecenoyl-[acp] <=> Octadecanoyl-[acyl-carrier protein]. (2E)-Octadecenoyl-[acp] + NADH + H+ <=> Octadecanoyl-[acyl-carrier protein] + NAD+ (R07765, EC 1.3.1.9). Catalysed by enoyl-[acyl-carrier protein] reductase I: fabI.

[Other genes on the map]
acpP (UC78_0425): Acyl carrier protein [K02078]
UC78_1253: hypothetical protein [K02078]

[Compounds on the reference map, across all species]
Acetyl-CoA; Malonyl-CoA; Palmitoyl-CoA; Acyl-[acyl-carrier protein]; Acyl-carrier protein; Hexadecanoic acid; Malonate; Long-chain fatty acid; 3-Oxoacyl-[acyl-carrier protein]; trans-2,3-Dehydroacyl-[acyl-carrier protein]; (9Z)-Octadecenoic acid; Oleoyl-[acyl-carrier protein]; Malonyl-[acyl-carrier protein]; (3R)-3-Hydroxyacyl-[acyl-carrier protein]; Octadecanoic acid; Decanoic acid; Dodecanoic acid; Long-chain acyl-CoA; Acetyl-[acyl-carrier protein]; Octadecanoyl-[acyl-carrier protein]; cis-Dec-3-enoyl-[acp]; But-2-enoyl-[acyl-carrier protein]; (3R)-3-Hydroxybutanoyl-[acyl-carrier protein]; (3R)-3-Hydroxydecanoyl-[acyl-carrier protein]; (3R)-3-Hydroxyoctanoyl-[acyl-carrier protein]; (3R)-3-Hydroxypalmitoyl-[acyl-carrier protein]; (3R)-3-Hydroxytetradecanoyl-[acyl-carrier protein]; Dodecanoyl-[acyl-carrier protein]; Acetoacetyl-[acp]; Butyryl-[acp]; 3-Oxohexanoyl-[acp]; (3R)-3-Hydroxyhexanoyl-[acyl-carrier protein]; trans-Hex-2-enoyl-[acp]; Hexanoyl-[acp]; 3-Oxooctanoyl-[acp]; trans-Oct-2-enoyl-[acp]; Octanoyl-[acp]; 3-Oxodecanoyl-[acp]; trans-Dec-2-enoyl-[acp]; Decanoyl-[acp]; 3-Oxododecanoyl-[acp]; (3R)-3-Hydroxydodecanoyl-[acyl-carrier protein]; trans-Dodec-2-enoyl-[acp]; 3-Oxotetradecanoyl-[acp]; trans-Tetradec-2-enoyl-[acp]; Tetradecanoyl-[acp]; 3-Oxohexadecanoyl-[acp]; trans-Hexadec-2-enoyl-[acp]; Hexadecanoyl-[acp]; Octanoic acid; Tetradecanoic acid; (9Z)-Hexadecenoic acid; 3-Oxostearoyl-[acp]; (3R)-3-Hydroxyoctadecanoyl-[acyl-carrier protein]; (2E)-Octadecenoyl-[acp]; Hexadecenoyl-[acyl-carrier protein]; Long-chain acyl-[acyl-carrier protein]; n-7 Unsaturated acyl-[acyl-carrier protein]

[Modules complete in this genome]
Fatty acid biosynthesis, initiation (M00082)
Fatty acid biosynthesis, elongation (M00083)

[Related pathways]
Citrate cycle (TCA cycle); beta-Alanine metabolism; Glycerolipid metabolism; Glycerophospholipid metabolism; Pyruvate metabolism
